SRR9220259.asm1 (Gibbons-Lab/2021_microbiome_course_data): Energy Metabolism
Organism: an organism or community that the file does not name
7 reactions and 15 genes.
The model file names no subsystems; reactions are grouped by the subsystem or pathway that their identifiers have in BiGG, VMH, KEGG or MetaCyc, so a group may be only a fragment of its pathway.

1. Cytochrome-c oxidase (2 protons translocated) periplasm, EC 1.9.3.1
   2 Ferrocytochrome C [cytosol] + 4 H+ [cytosol] + 0.5 O2 [cytosol] → 2 Ferricytochrome c [cytosol] + H2O [cytosol] + 2 H+ [periplasm]
   Genes: k141_249_13 and k141_249_14
   MetaNetX MNXR138189

2. Cytochrome b Cytochrome c electron transfer
   Ferricytochrome c + Ferrocytochrome c C42H53FeN8O6S2 ⇌ Ferricytochrome b + Ferrocytochrome C  (cytosol)
   Genes: k141_184_2
   MetaNetX MNXR138199

3. Cytochrome b Menaquinone oxidoreductase
   2 Ferricytochrome b [cytosol] + Menaquinol 8 [cytosol] → 2 Ferrocytochrome c C42H53FeN8O6S2 [cytosol] + 2 H+ [periplasm] + Menaquinone 8 [cytosol]
   Genes: k141_204_26
   MetaNetX MNXR97034

4. Menaquinone:FAD oxidoreductase
   Flavin adenine dinucleotide reduced + Menaquinone 8 → Flavin adenine dinucleotide oxidized + Menaquinol 8  (cytosol)
   Genes: k141_255_69 or k141_41_2 or k141_41_3
   MetaNetX MNXR99213

5. Menaquinone cytochrome oxidoreductase (periplasmic) 3 proton translocated / 2e-
   2 Ferricytochrome c [cytosol] + H+ [cytosol] + Menaquinol 8 [cytosol] → 2 Ferrocytochrome C [cytosol] + 3 H+ [periplasm] + Menaquinone 8 [cytosol]
   Genes: k141_224_8
   MetaNetX MNXR138201

6. Formate Dehydrogenase (menaquinone-8) (periplasm) 2 protons, EC 1.2.2.1
   Formate [periplasm] + 3 H+ [cytosol] + Menaquinone 8 [cytosol] → CO2 [periplasm] + 2 H+ [periplasm] + Menaquinol 8 [cytosol]
   Genes: k141_221_4 and k141_221_5
   MetaNetX MNXR99482

7. Hydrogenase (menaquinone8: 2 protons)
   Hydrogen [cytosol] + 2 H+ [cytosol] + Menaquinone 8 [cytosol] → 2 H+ [extracellular space] + Menaquinol 8 [cytosol]
   Genes: k141_195_154 and k141_43_52 and k141_43_70 and k141_43_71 and k141_91_9
   Rhea 29051, 29052; MetaNetX MNXR100754

Genes: k141_249_13, k141_249_14, k141_184_2, k141_204_26, k141_224_8, k141_255_69, k141_41_2, k141_41_3, k141_221_4, k141_221_5, k141_195_154, k141_43_52, k141_43_70, k141_43_71, k141_91_9